Folate metabolism in Helicobacter pylori GAMchJs136i
Subsystem of AGORA2 Helicobacter pylori GAMchJs136i, a genome-scale metabolic model of Helicobacter pylori GAMchJs136i, version 2.01. It holds 25 reactions and 21 genes.
Reactions are grouped by the subsystem they have in other AGORA2 strains.

1. 4-amino-4-deoxychorismate synthase, EC 2.6.1.85
   chorismate + L-glutamine => 4-amino-4-deoxychorismate + L-glutamate  (cytoplasm)
   Genes: 1159064.3.1390_22.peg or 1159064.3.1587_21.peg

2. 4-aminobenzoate synthase, EC 4.1.3.38
   4-amino-4-deoxychorismate => 4-Aminobenzoate + H+ + Pyruvate  (cytoplasm)
   Genes: 1159064.3.1390_22.peg

3. dihydropteroate synthase, EC 2.5.1.15
   2-Amino-4-hydroxy-6-hydroxymethyl-7,8-dihydropteridine + 4-Aminobenzoate => Dihydropteroate + H2O  (cytoplasm)
   Genes: WP_001979694.1 or HMPREF1436_RS07545 or WP_001979872.1

4. dihydrofolate synthase, EC 6.3.2.12
   ATP + Dihydropteroate + L-glutamate => ADP + 7,8-Dihydrofolate + H+ + phosphate  (cytoplasm)
   Genes: 1159064.3.1265_11_19.peg

5. dihydrofolate reductase, EC 1.5.1.3
   7,8-Dihydrofolate + NADP+ <=> Folate + NADPH  (cytoplasm)
   Genes: HMPREF1436_RS07545

6. Dihydrofolate Reductase, EC 1.5.1.3
   7,8-Dihydrofolate + H+ + NADPH <=> NADP+ + 5,6,7,8-Tetrahydrofolate  (cytoplasm)
   Genes: 1159064.3.1530_13.peg

7. 5-Formyltetrahydrofolate:L-glutamate N-formiminotransferase
   5-formyltetrahydrofolate(2-) + L-glutamate <=> H+ + N-Formyl-L-glutamate + 5,6,7,8-Tetrahydrofolate  (cytoplasm)
   Genes: WP_001223446.1 or HMPREF1436_RS06265

8. TetrahydrofolateL-glutamate gamma-ligase (ADP-forming), EC 6.3.2.17
   ATP + L-glutamate + 5,6,7,8-Tetrahydrofolate => ADP + H+ + phosphate + Tetrahydrofolyl-[Glu](2)  (cytoplasm)
   Genes: 1159064.3.1265_11_19.peg

9. Glutamate formiminotransferase (EC 2.1.2.5) @ Glutamate formyltransferase
   5-Formiminotetrahydrofolate + L-glutamate <=> N-Formimidoyl-L-glutamate + H+ + 5,6,7,8-Tetrahydrofolate  (cytoplasm)
   Genes: HMPREF1436_RS06265 or WP_001223446.1

10. dihydropteroate synthase, EC 2.5.1.15
   2-Amino-4-hydroxy-6-hydroxymethyl-7,8-dihydropteridine diphosphate + 4-Aminobenzoate => Dihydropteroate + Diphosphate  (cytoplasm)
   Genes: 1159064.3.1530_13.peg

11. Folylpolyglutamate Synthetase (10Fthf), EC 6.3.2.17
   10-Formyltetrahydrofolate + ATP + 4 L-glutamate => 10-formyltetrahydrofolate-[Glu](5) + ADP + 3 H2O + H+ + phosphate  (cytoplasm)
   Genes: HMPREF1436_RS05550 and (HMPREF1436_RS05550 or WP_025450940.1)

12. Meso-diaminopimelate D-dehydrogenase, EC 1.4.1.16
   meso-2,6-Diaminoheptanedioate + H2O + NADP+ <=> H+ + L-2-Amino-6-oxopimelate + NADPH + Ammonium  (cytoplasm)
   Genes: 1159064.3.1393.peg

13. Dihydroneopterin triphosphate pyrophosphatase, EC 3.6.1.-
   7,8-dihydroneopterin 3-triphosphate(4-) + H2O => Dihydroneopterin monophosphate + H+ + Diphosphate  (cytoplasm)

14. Dihydroneopterin monophosphate dephosphorylase, EC 3.6.1.-
   Dihydroneopterin monophosphate + H2O => Dihydroneopterin + phosphate  (cytoplasm)

15. dihydroneopterin aldolase, EC 4.1.2.25
   Dihydroneopterin => 2-Amino-4-hydroxy-6-hydroxymethyl-7,8-dihydropteridine + glycolaldehyde  (cytoplasm)
   Genes: 1159064.3.1090_7.peg or 1159064.3.1475_7.peg

16. 2-amino-4-hydroxy-6-hydroxymethyldihydropteridine diphosphokinase, EC 2.7.6.3
   2-Amino-4-hydroxy-6-hydroxymethyl-7,8-dihydropteridine + ATP => 2-Amino-4-hydroxy-6-hydroxymethyl-7,8-dihydropteridine diphosphate + AMP + H+  (cytoplasm)
   Genes: 1159064.3.364.peg

17. 5-Formethyltetrahydrofolate Cyclo-Ligase, EC 6.3.3.2
   5-formyltetrahydrofolate(2-) + ATP => ADP + 5,10-Methenyltetrahydrofolate + phosphate  (cytoplasm)
   Genes: WP_001980306.1 or HMPREF1436_RS09820

18. Methenyltetrahydrofolate Cyclohydrolase, EC 3.5.4.9
   H2O + 5,10-Methenyltetrahydrofolate <=> 10-Formyltetrahydrofolate + H+  (cytoplasm)
   Genes: HMPREF1436_RS06530 and HMPREF1436_RS06530

19. formyltetrahydrofolate deformylase, EC 3.5.1.10
   10-Formyltetrahydrofolate + H2O => Formate + H+ + 5,6,7,8-Tetrahydrofolate  (cytoplasm)
   Genes: HMPREF1436_RS03020 or WP_025450879.1

20. Methylenetetrahydrofolate Dehydrogenase (NADP), EC 1.5.1.5
   5,10-Methylenetetrahydrofolate + NADP+ <=> 5,10-Methenyltetrahydrofolate + NADPH  (cytoplasm)
   Genes: HMPREF1436_RS06530 and HMPREF1436_RS06530

21. GTP 7, 8-8, 9-Dihydrolase, EC 3.5.4.16
   GTP + H2O => Formamidopyrimidine nucleoside triphosphate  (cytoplasm)
   Genes: HMPREF1436_RS08400

22. Formamidopyrimidine Nucleoside Triphosphate 7, 8-8, 9-Dihydrolase, EC 3.5.4.16
   Formamidopyrimidine nucleoside triphosphate + H2O => 2,5-Diaminopyrimidine nucleoside triphosphate + Formate + H+  (cytoplasm)
   Genes: HMPREF1436_RS08400

23. GTP 7, 8-8, 9-Dihydrolase, EC 3.5.4.16
   2,5-Diaminopyrimidine nucleoside triphosphate => 2,5-Diamino-6-(5-triphosphoryl-3,4-trihydroxy-2-oxopentyl)- amino-4-oxopyrimidine  (cytoplasm)
   Genes: HMPREF1436_RS08400

24. 2-Amino-4-Hydroxy-6- (Erythro-1, 2, 3-Trihydroxypropyl) Dihydropteridine Triphosphate 7, 8-8, 9-Dihydrolase, EC 3.5.4.16
   7,8-dihydroneopterin 3-triphosphate(4-) + H2O => 2,5-Diamino-6-(5-triphosphoryl-3,4-trihydroxy-2-oxopentyl)- amino-4-oxopyrimidine  (cytoplasm)
   Genes: HMPREF1436_RS08400

25. 5-Methyltetrahydrofolate:NAD+ Oxidoreductase / Ec:1.5.1.20
   5-Methyltetrahydrofolate + NAD+ <=> 2 H+ + 5,10-Methylenetetrahydrofolate + NADH  (cytoplasm)